Nicotinate and nicotinamide metabolism in Lactobacillus crispatus
Subsystem of Lactobacillus crispatus MV-3A-US (Tjmoutinho/Lactobacillus), a genome-scale metabolic model of Lactobacillus crispatus. It holds 8 reactions and 7 genes.
The model file names no subsystems; reactions are grouped by the subsystem or pathway that their identifiers have in BiGG, VMH, KEGG or MetaCyc, so a group may be only a fragment of its pathway.

1. Nicotinamide amidohydrolase (rxn00938_c), EC 3.5.1.19, 3.5.1.4
   H2O + Nicotinamide → NH3 + Niacin  (cytosol)
   Genes: 575597_._3_._peg_._688

2. Nicotinate D-ribonucleotide:diphosphate phosphoribosyltransferase (rxn01265_c), EC 2.4.2.11
   PPi + Nicotinate ribonucleotide ⇌ PRPP + Niacin  (cytosol)
   Genes: 575597_._3_._peg_._1329

3. Nicotinate-nucleotide:pyrophosphate phosphoribosyltransferase (carboxylating) (rxn02402_c), EC 2.4.2.19
   H+ + PRPP + Quinolinate → CO2 + PPi + Nicotinate ribonucleotide  (cytosol)
   Genes: 575597_._3_._peg_._1544

4. ATP:nicotinamide-nucleotide adenylyltransferase (rxn02155_c), EC 2.7.7.1, 2.7.7.18
   ATP + Nicotinate ribonucleotide ⇌ PPi + Deamido-NAD  (cytosol)
   Genes: 575597_._3_._peg_._1694 or 575597_._3_._peg_._1694

5. deamido-NAD+:ammonia ligase (AMP-forming) (rxn00138_c), EC 6.3.1.5, 6.3.5.1
   ATP + NH3 + Deamido-NAD → NAD + PPi + AMP + 2 H+  (cytosol)
   Genes: 575597_._3_._peg_._1330

6. ATP:N-ribosylnicotinamide 5'-phosphotransferase (rxn01671_c), EC 2.7.1.22
   ATP + N-Ribosylnicotinamide ⇌ ADP + H+ + Nicotinamide ribonucleotide  (cytosol)
   Genes: 575597_._3_._peg_._1204

7. ATP:nicotinamide-nucleotide adenylyltransferase (rxn00105_c), EC 2.7.7.1, 2.7.7.18
   ATP + Nicotinamide ribonucleotide ⇌ NAD + PPi  (cytosol)
   Genes: 575597_._3_._peg_._1694

8. ATP:NAD+ 2'-phosphotransferase (rxn00077_c), EC 2.7.1.23
   ATP + NAD ⇌ NADP + ADP + H+  (cytosol)
   Genes: 575597_._3_._peg_._1381

Genes: 575597_._3_._peg_._1544, 575597_._3_._peg_._688, 575597_._3_._peg_._1694, 575597_._3_._peg_._1329, 575597_._3_._peg_._1204, 575597_._3_._peg_._1381, 575597_._3_._peg_._1330